Ostreococcus_'lucimarinus'_SEED_model (dengxiao01/model_contorl): Phenylalanine metabolism
Organism: Ostreococcus sp. 'lucimarinus'
7 reactions and 3 genes.
The model file names no subsystems; reactions are grouped by the subsystem or pathway that their identifiers have in BiGG, VMH, KEGG or MetaCyc, so a group may be only a fragment of its pathway.

1. L-Phenylalanine:2-oxoglutarate aminotransferase, EC 2.6.1.1, 2.6.1.5, 2.6.1.57
   2-Oxoglutarate + L-Phenylalanine <-> L-Glutamate + Phenylpyruvate  (cytosol_0)
   Genes: 19738 or 89248 or 31597

2. L-Phenylalanine:2-oxoglutarate aminotransferase, EC 2.6.1.1, 2.6.1.5, 2.6.1.57
   2-Oxoglutarate + L-Phenylalanine <-> L-Glutamate + Phenylpyruvate  (stroma_0)
   Genes: 19738 or 89248 or 31597

3. L-Phenylalanine:2-oxoglutarate aminotransferase, EC 2.6.1.1, 2.6.1.5, 2.6.1.57
   2-Oxoglutarate + L-Phenylalanine <-> L-Glutamate + Phenylpyruvate  (mitochondria_0)
   Genes: 19738 or 89248 or 31597

4. L-Phenylalanine:2-oxoglutarate aminotransferase, EC 2.6.1.1, 2.6.1.5, 2.6.1.57
   2-Oxoglutarate + L-Phenylalanine <-> L-Glutamate + Phenylpyruvate  (peroxisome_0)
   Genes: 19738 or 89248 or 31597

5. L phenylalanine ammonia lyase trans cinnamate forming, EC 4.3.1.24, 4.3.1.25, 4.3.1.5
   L-Phenylalanine -> NH3 + (E)-Cinnamate  (cytosol_0)
   Genes: unknown gene

6. trans-Cinnamate,NADPH:oxygen oxidoreductase (2-hydroxylating), EC 1.14.13.14
   NADPH + O2 + H+ + (E)-Cinnamate -> H2O + NADP + trans-2-Hydroxycinnamate  (cytosol_0)
   Genes: unknown gene

7. S-Adenosyl-L-methionine:caffeoyl-CoA 3-O-methyltransferase, EC 2.1.1.104
   S-Adenosyl-L-methionine + Caffeoyl-CoA <-> S-Adenosyl-homocysteine + H+ + Feruloyl-CoA  (cytosol_0)
   Genes: unknown gene

Genes: 19738, 89248, 31597